Cardiolipin Biosynthesis CL(15:0/i-16:0/i-20:0/22:0) (SMP0301150)

Organism: Mus musculus
Category: Metabolite Pathway / Metabolic

Summary:
Cardiolipin (CL) is an important component of the inner mitochondrial membrane where it constitutes about 20% of the total lipid composition. It is essential for the optimal function of numerous enzymes that are involved in mitochondrial energy metabolism (Wikipedia). Cardiolipin biosynthesis occurs mainly in the mitochondria, but there also exists an alternative synthesis route for CDP-diacylglycerol that takes place in the endoplasmic reticulum. This second route may supplement this pathway. All membrane-localized enzymes are coloured dark green in the image. First, dihydroxyacetone phosphate (or glycerone phosphate) from glycolysis is used by the cytosolic enzyme glycerol-3-phosphate dehydrogenase [NAD(+)] to synthesize sn-glycerol 3-phosphate. Second, the mitochondrial outer membrane enzyme glycerol-3-phosphate acyltransferase esterifies an acyl-group to the sn-1 position of sn-glycerol 3-phosphate to form 1-acyl-sn-glycerol 3-phosphate (lysophosphatidic acid or LPA). Third, the enzyme 1-acyl-sn-glycerol-3-phosphate acyltransferase converts LPA into phosphatidic acid (PA or 1,2-diacyl-sn-glycerol 3-phosphate) by esterifying an acyl-group to the sn-2 position of the glycerol backbone. PA is then transferred to the inner mitochondrial membrane to continue cardiolipin synthesis. Fourth, magnesium-dependent phosphatidate cytidylyltransferase catalyzes the conversion of PA into CDP-diacylglycerol. Fifth, CDP-diacylglycerol--glycerol-3-phosphate 3-phosphatidyltransferase synthesizes phosphatidylglycerophosphate (PGP). Sixth, phosphatidylglycerophosphatase and protein-tyrosine phosphatase dephosphorylates PGP to form phosphatidylglycerol (PG). Last, cardiolipin synthase catalyzes the synthesis of cardiolipin by transferring a phosphatidyl group from a second CDP-diacylglycerol to PG. It requires a divalent metal cation cofactor.

Reactions among these elements:
1. Dihydroxyacetone phosphate + NADH => Glycerol 3-phosphate + NAD; enzyme: Glycerol-3-phosphate dehydrogenase [NAD(+)], cytoplasmic (Gpd1)
2. CDP-DG(15:0/15:0) + Glycerol 3-phosphate => PGP(15:0/15:0) + Cytidine monophosphate; enzyme: CDP-diacylglycerol--glycerol-3-phosphate 3-phosphatidyltransferase, mitochondrial

Proteins:
Glycerol-3-phosphate dehydrogenase [NAD(+)], cytoplasmic (Gpd1, P13707); Glycerol-3-phosphate dehydrogenase [NAD(+)], cytoplasmic (Gpd1, Q5DTS5); 1-Acyl-sn-glycerol-3-phosphate acyltransferase epsilon (Agpat5, Q9D1E8); 1-acyl-sn-glycerol-3-phosphate acyltransferase epsilon (Agpat5, Q8CGN6); Phosphatidate cytidylyltransferase 2 (Cds2, Q99L43); Phosphatidate cytidylyltransferase 2 (Cds2, Q6NSU1); CDP-diacylglycerol--glycerol-3-phosphate 3-phosphatidyltransferase, mitochondrial (Pgs1, Q8BHF7); CDP-diacylglycerol--glycerol-3-phosphate 3-phosphatidyltransferase, mitochondrial (Pgs1, Q8R4R7); Phosphatidylglycerophosphatase and protein-tyrosine phosphatase 1 (Ptpmt1, Q66GT5); Phosphatidylglycerophosphatase and protein-tyrosine phosphatase 1 (Ptpmt1, Q9D622); Glycerol-3-phosphate acyltransferase; Cardiolipin synthase

Genes in the diagram:
Gpam, Crls1

Metabolites:
CDP-DG(15:0/15:0); Coenzyme A; Cytidine monophosphate; Cytidine triphosphate; Dihydroxyacetone phosphate; Glycerol 3-phosphate; Hydrogen Ion; LysoPA(15:0/0:0); NAD; NADH; Oleoyl-CoA; PA(15:0/15:0); PG(16:0/16:0); PGP(15:0/15:0); Phosphate; Pyrophosphate; Tetradecanoyl-CoA ; Water

References:
PMID 3027100, PMID 3755721, PMID 3015943, PMID 1721057, PMID 16682971, PMID 16141072